Reactions with no subsystem in Salmonella enterica subsp enterica serovar Enteritidis str 78 1757
Subsystem of AGORA2 Salmonella enterica subsp enterica serovar Enteritidis str 78 1757, a genome-scale metabolic model of Salmonella enterica subsp enterica serovar Enteritidis str 78 1757, version 2.01. It holds 31 reactions and 17 genes.

1. ATP synthase (four protons for one ATP), periplasmatic
   ADP [cytosol] + 4 H+ [periplasm] + phosphate [cytosol] → ATP [cytosol] + H2O [cytosol] + 3 H+ [cytosol]

2. cytochrome oxidase bd (ubiquinol-8: 2 protons), periplasmatic
   2 H+ [cytosol] + 0.5 O2 [cytosol] + Ubiquinol-8 [cytosol] → H2O [cytosol] + 2 H+ [periplasm] + Ubiquinone-8 [cytosol]

3. formate dehydrogenase (quinone-8: 2 protons), periplasmatic
   Formate [cytosol] + 3 H+ [cytosol] + Ubiquinone-8 [cytosol] → CO2 [cytosol] + 2 H+ [periplasm] + Ubiquinol-8 [cytosol]

4. frdo, EC 1.18.1.2
   Reduced ferredoxin + NADP+ → Oxidized ferredoxin + H+ + NADPH  (cytosol)
   Genes: SEEE1757_RS24840

5. hydrogenase (ubiquinone-8: 2 protons), periplasmatic
   Hydrogen [cytosol] + 2 H+ [cytosol] + Ubiquinone-8 [cytosol] → 2 H+ [periplasm] + Ubiquinol-8 [cytosol]

6. NADH dehydrogenase (ubiquinone-8 ), EC 1.6.5.3
   H+ + NADH + Ubiquinone-8 → NAD+ + Ubiquinol-8  (cytosol)
   Genes: SEEE1757_RS37495

7. NADH dehydrogenase (ubiquinone-8 & 3.5 protons), periplasmatic
   4.5 H+ [cytosol] + NADH [cytosol] + Ubiquinone-8 [cytosol] → 3.5 H+ [periplasm] + NAD+ [cytosol] + Ubiquinol-8 [cytosol]

8. Nitrate reductase (Ubiquinol-8), periplasmatic
   2 H+ [cytosol] + Nitrate [cytosol] + Ubiquinol-8 [cytosol] → H2O [cytosol] + 2 H+ [periplasm] + Nitrite [cytosol] + Ubiquinone-8 [cytosol]

9. nitrite Reductase (NADH), EC 1.7.1.15
   5 H+ + 3 NADH + Nitrite → 2 H2O + 3 NAD+ + Ammonium  (cytosol)
   Genes: 926036.3.3802_51.peg

10. Nitrite reductase (NADP), EC 1.7.1.4
   5 H+ + 3 NADPH + Nitrite → 2 H2O + 3 NADP+ + Ammonium  (cytosol)
   Genes: 926036.3.3802_51.peg

11. Cytochrome c nitrite reductase, EC 1.7.2.2
   6 Ferricytochrome c + 2 H2O + Ammonium ⇌ 6 Ferrocytochrome C + 8 H+ + Nitrite  (cytosol)
   Genes: SEEE1757_RS28165

12. Respiratory nitrate reductase, periplasmic (Ubiquinol), periplasmatic
   Nitrate [periplasm] + Ubiquinol-8 [cytosol] → H2O [periplasm] + Nitrite [periplasm] + Ubiquinone-8 [cytosol]

13. Ammonia-forming cytochrome c nitrite reductase, periplasmic (Menaquinol), periplasmatic
   2 H+ [periplasm] + 3 Menaquinol 8 [cytosol] + Nitrite [periplasm] → 2 H2O [periplasm] + 3 Menaquinone 8 [cytosol] + Ammonium [periplasm]

14. Hydrogenase (menaquinone8: 2 protons), periplasmatic
   Hydrogen [cytosol] + 2 H+ [cytosol] + Menaquinone 8 [cytosol] → 2 H+ [periplasm] + Menaquinol 8 [cytosol]

15. Cytochrome oxidase, proton pump (Menaquinol), periplasmatic
   4 H+ [cytosol] + Menaquinol 8 [cytosol] + 0.5 O2 [cytosol] → H2O [cytosol] + 4 H+ [periplasm] + Menaquinone 8 [cytosol]

16. NADH dehydrogenase (menaquinone-8 & 0 protons), EC 1.6.5.3
   H+ + Menaquinone 8 + NADH → Menaquinol 8 + NAD+  (cytosol)
   Genes: SEEE1757_RS37495

17. cytochrome oxidase bd (menaquinol-8: 2 protons), periplasmatic
   2 H+ [cytosol] + Menaquinol 8 [cytosol] + 0.5 O2 [cytosol] → H2O [cytosol] + 2 H+ [periplasm] + Menaquinone 8 [cytosol]

18. bio1
   0.0030965 10-Formyltetrahydrofolate + 0.0030965 2-Demethylmenaquinone 8 + 0.0030965 5-Methyltetrahydrofolate + 0.0030965 acyl carrier protein + 0.025011 Peptidoglycan polymer (n subunits) + 0.0030965 Adenosylcobalamin + 0.42793 L-alanine + 0.0030965 S-Adenosyl-L-methionine + 0.2467 L-arginine + 0.20083 L-asparagine + 0.20083 L-aspartate + 40.1102 ATP + 0.0030965 calcium(2+) + 0.0030965 Chloride + 0.010648 cardiolipin (tetraoctadecanoyl, n-C18:0) + 0.010648 cardiolipin (14-methyl-hexadecanoyl, anteiso-C17) + 0.010648 cardiolipin (15-methyl-hexadecanoyl, iso-C17) + 0.0030965 CoA + 0.0030965 Co2+ + 0.025011 core oligosaccharide lipid A + 0.084104 CTP + 0.0030965 Cu2+ + 0.076147 L-cysteine + 0.015348 dATP + 0.016693 dCTP + 0.016693 dGTP + DNA replication + 0.02504 dTDP-L-rhamnose + 0.015348 dTTP + 0.0030965 FAD + 0.0030965 Fe2+ + 0.0030965 Fe3+ + 0.21909 L-glutamine + 0.21909 L-glutamate + 0.50987 Glycine + 0.0030965 Reduced glutathione + 0.13541 GTP + 35.5403 H2O + 0.079264 L-histidine + 0.2418 L-isoleucine + 0.0030965 potassium + 0.02504 KDO(2)-lipid IV(A) with laurate + 0.37539 L-leucine + 0.28544 L-lysine + 0.1278 L-methionine + 0.0030965 magnesium + 0.0030965 Mn2+ + 0.0030965 Menaquinone 8 + 0.0030965 NAD+ + 0.0030965 NADP+ + 0.010648 phosphatidylethanolamine (dioctadecanoyl, n-C18:0) + 0.010648 Phosphatidylethanolamine (14-methyl-hexadecanoyl, anteiso-C17) + 0.010648 Phosphatidylethanolamine (15-methyl-hexadecanoyl, iso-C17) + 0.010648 Phosphatidylglycerol (dioctadecanoyl, n-C18:0) + 0.010648 Phosphatidylglycerol (14-methyl-hexadecanoyl, anteiso-C17) + 0.010648 Phosphatidylglycerol (15-methyl-hexadecanoyl, iso-C17) + 0.15452 L-phenylalanine + 0.0030965 Protoheme + 0.18435 L-proline + Protein biosynthesis + 0.0030965 Putrescine + 0.0030965 Pyridoxal 5-phosphate + 0.0030965 Ubiquinone-8 + 0.0030965 Riboflavin + RNA transcription + 0.17946 L-serine + 0.0030965 Siroheme + 0.0030965 sulfate + 0.0030965 Spermidine + 0.0030965 5,6,7,8-Tetrahydrofolate + 0.0030965 Thiamine diphosphate + 0.21107 L-threonine + 0.047202 L-tryptophan + 0.12068 L-tyrosine + 0.025011 Undecaprenyl diphosphate + 0.090832 UTP + 0.35223 L-valine + 0.0030965 Zinc → 0.025011 Peptidoglycan polymer (n-1 subunits) + 40 ADP + 0.0030965 apoprotein + Produced biomass + 0.0030965 Cobinamide + 0.0030965 5,6-Dimethylbenzimidazole + 40 H+ + 39.9969 phosphate + 0.4846 Diphosphate  (cytosol)

19. Dimethyl sulfoxide reductase (Menaquinol 8), EC 1.8.5.3
   Dimethyl sulfoxide + Menaquinol 8 → Dimethyl sulfide + H2O + Menaquinone 8  (cytosol)
   Genes: (SEEE1757_RS43285 or SEEE1757_RS28010 or SEEE1757_RS32715) and (SEEE1757_RS43290 or SEEE1757_RS28015) and (SEEE1757_RS32705 or SEEE1757_RS43295)

20. Dimethyl sulfoxide reductase (Menaquinol), periplasmatic
   Dimethyl sulfoxide [periplasm] + Menaquinol 8 [cytosol] → Dimethyl sulfide [periplasm] + H2O [periplasm] + Menaquinone 8 [cytosol]

21. Nitrate reductase (Menaquinol-8), periplasmatic
   2 H+ [cytosol] + Menaquinol 8 [cytosol] + Nitrate [cytosol] → H2O [cytosol] + 2 H+ [periplasm] + Menaquinone 8 [cytosol] + Nitrite [cytosol]

22. Respiratory nitrate reductase, periplasmic (Menaquinol), periplasmatic
   Menaquinol 8 [cytosol] + Nitrate [periplasm] → H2O [periplasm] + Menaquinone 8 [cytosol] + Nitrite [periplasm]

23. Ammonia-forming cytochrome c nitrite reductase, periplasmic (Ubiquinol), periplasmatic
   2 H+ [periplasm] + Nitrite [periplasm] + 3 Ubiquinol-8 [cytosol] → 2 H2O [periplasm] + Ammonium [periplasm] + 3 Ubiquinone-8 [cytosol]

24. Trimethylamine N-oxide reductase (menaquinol 8), EC 1.6.6.9
   H+ + Menaquinol 8 + Trimethylamine N-oxide → H2O + Menaquinone 8 + trimethylamine  (cytosol)
   Genes: (SEEE1757_RS43295 or SEEE1757_RS32705) and (SEEE1757_RS28010 or SEEE1757_RS43285 or SEEE1757_RS32715) and (SEEE1757_RS43290 or SEEE1757_RS28015)

25. Trimethylamine N-oxide reductase menaquinol 8 (extracellular) irreversible, periplasmatic
   H+ [periplasm] + Menaquinol 8 [cytosol] + Trimethylamine N-oxide [periplasm] → H2O [periplasm] + Menaquinone 8 [cytosol] + trimethylamine [periplasm]

26. Trimethylamine N-oxide reductase demethylmenaquinol 8 (extracellular), periplasmatic
   2-Demethylmenaquinol 8 [cytosol] + H+ [periplasm] + Trimethylamine N-oxide [periplasm] ⇌ 2-Demethylmenaquinone 8 [cytosol] + H2O [periplasm] + trimethylamine [periplasm]

27. Hydrogenase (Demethylmenaquinone-8: 2 protons), EC 1.12.99.6
   2-Demethylmenaquinone 8 + Hydrogen → 2-Demethylmenaquinol 8  (cytosol)
   Genes: (SEEE1757_RS35855 or SEEE1757_RS34540 or SEEE1757_RS30165) and (SEEE1757_RS30150 or SEEE1757_RS34535 or SEEE1757_RS35860)

28. Dimethyl sulfoxide reductase (Demethylmenaquinol 8), EC 1.8.5.3
   2-Demethylmenaquinol 8 + Dimethyl sulfoxide → 2-Demethylmenaquinone 8 + Dimethyl sulfide + H2O  (cytosol)
   Genes: (SEEE1757_RS43295 or SEEE1757_RS32705) and (SEEE1757_RS28015 or SEEE1757_RS43290) and (SEEE1757_RS28010 or SEEE1757_RS43285 or SEEE1757_RS32715)

29. NADH dehydrogenase (demethylmenaquinone-8 & 0 protons), EC 1.6.5.3
   2-Demethylmenaquinone 8 + H+ + NADH → 2-Demethylmenaquinol 8 + NAD+  (cytosol)
   Genes: SEEE1757_RS37495

30. Dimethyl sulfoxide reductase (2-demethylmenaquinone), periplasmatic
   2-Demethylmenaquinol 8 [cytosol] + Dimethyl sulfoxide [periplasm] → 2-Demethylmenaquinone 8 [cytosol] + Dimethyl sulfide [periplasm] + H2O [periplasm]

31. Trimethylamine N-oxide reductase (demethylmenaquinol 8), EC 1.6.6.9
   2-Demethylmenaquinol 8 + H+ + Trimethylamine N-oxide → 2-Demethylmenaquinone 8 + H2O + trimethylamine  (cytosol)
   Genes: (SEEE1757_RS43295 or SEEE1757_RS32705) and (SEEE1757_RS43285 or SEEE1757_RS28010 or SEEE1757_RS32715) and (SEEE1757_RS28015 or SEEE1757_RS43290)